# Cardiolipin Biosynthesis CL(8:0/i-12:0/a-15:0/22:0) (SMP0374863)

Organism: Homo sapiens
Category: Metabolite Pathway / Metabolic

## Description
Cardiolipin (CL) is an important component of the inner mitochondrial membrane where it constitutes about 20% of the total lipid composition. It is essential for the optimal function of numerous enzymes that are involved in mitochondrial energy metabolism (Wikipedia). Cardiolipin biosynthesis occurs mainly in the mitochondria, but there also exists an alternative synthesis route for CDP-diacylglycerol that takes place in the endoplasmic reticulum. This second route may supplement this pathway. All membrane-localized enzymes are coloured dark green in the image. First, dihydroxyacetone phosphate (or glycerone phosphate) from glycolysis is used by the cytosolic enzyme glycerol-3-phosphate dehydrogenase [NAD(+)] to synthesize sn-glycerol 3-phosphate. Second, the mitochondrial outer membrane enzyme glycerol-3-phosphate acyltransferase esterifies an acyl-group to the sn-1 position of sn-glycerol 3-phosphate to form 1-acyl-sn-glycerol 3-phosphate (lysophosphatidic acid or LPA). Third, the enzyme 1-acyl-sn-glycerol-3-phosphate acyltransferase converts LPA into phosphatidic acid (PA or 1,2-diacyl-sn-glycerol 3-phosphate) by esterifying an acyl-group to the sn-2 position of the glycerol backbone. PA is then transferred to the inner mitochondrial membrane to continue cardiolipin synthesis. Fourth, magnesium-dependent phosphatidate cytidylyltransferase catalyzes the conversion of PA into CDP-diacylglycerol. Fifth, CDP-diacylglycerol--glycerol-3-phosphate 3-phosphatidyltransferase synthesizes phosphatidylglycerophosphate (PGP). Sixth, phosphatidylglycerophosphatase and protein-tyrosine phosphatase dephosphorylates PGP to form phosphatidylglycerol (PG). Last, cardiolipin synthase catalyzes the synthesis of cardiolipin by transferring a phosphatidyl group from a second CDP-diacylglycerol to PG. It requires a divalent metal cation cofactor.

## Reactions among these elements
1. Dihydroxyacetone phosphate + NADH => Glycerol 3-phosphate + NAD; catalyst: Glycerol-3-phosphate dehydrogenase [NAD(+)], cytoplasmic (GPD1)
2. Octanoyl-CoA + Glycerol 3-phosphate => Coenzyme A + LysoPA(8:0/0:0); catalyst: Glycerol-3-phosphate acyltransferase (GPAM)
3. LysoPA(8:0/0:0) + Isododecanoyl-CoA => Coenzyme A + PA(8:0/i-12:0); catalyst: 1-Acyl-sn-glycerol-3-phosphate acyltransferase epsilon

## Proteins
Glycerol-3-phosphate dehydrogenase [NAD(+)], cytoplasmic (GPD1, P21695); 1-Acyl-sn-glycerol-3-phosphate acyltransferase epsilon (AGPAT5, Q9NUQ2); Phosphatidate cytidylyltransferase 2 (CDS2, O95674); CDP-diacylglycerol--glycerol-3-phosphate 3-phosphatidyltransferase, mitochondrial (PGS1, Q32NB8); Phosphatidylglycerophosphatase and protein-tyrosine phosphatase 1 (PTPMT1, Q8WUK0); Cardiolipin synthase (CRLS1, Q9UJA2); Glycerol-3-phosphate acyltransferase

## Genes in the diagram
GPAM

## Metabolites
Coenzyme A; Cytidine monophosphate; Cytidine triphosphate; Dihydroxyacetone phosphate; Glycerol 3-phosphate; Hydrogen Ion; Isododecanoyl-CoA; LysoPA(8:0/0:0); NAD; NADH; Octanoyl-CoA; PA(8:0/i-12:0); PG(16:0/16:0); Phosphate; Pyrophosphate; Water

## References
PMID 16678169, PMID 21173190, PMID 22409430, PMID 16460752, PMID 24549054, PMID 7772607, PMID 14702039, PMID 17974005